Vitamins & Cofactor Biosynthesis in an organism or community that the file does not name
Subsystem of bin11_IDBA_re-assembly_contigs.fa_assembly.RAST.mdl (vicru93/Community-scale-metabolic-modelling-in-AD), a genome-scale metabolic model of an organism or community that the file does not name. It holds 3 reactions.
The model file names no subsystems; reactions are grouped by the subsystem or pathway that their identifiers have in BiGG, VMH, KEGG or MetaCyc, so a group may be only a fragment of its pathway.

1. 7,8-didemethyl-8-hydroxy-5-deazariboflavin synthetase
   H2O + 2 NADP + p-hydroxyphenylpyruvate + 4--1-D-Ribitylamino-5-aminouracil → 2 NADPH + NH3 + 2 H+ + Oxalate + 7,8-didemethyl-8-hydroxy-5-deazariboflavin  (cytosol)
   MetaNetX MNXR97520

2. 2-phospho-L-lactate synthase
   GTP + L-Lactate → GDP + H+ + 2-phospho-L-lactate  (cytosol)
   MetaNetX MNXR94829

3. LPPG synthetase
   2-phospho-L-lactate + GTP → PPi + lactyl-(2)-diphospho-(5')-guanosine  (cytosol)
   MetaNetX MNXR101200